Fatty Acid Degradation in Shewanella baltica
Subsystem of Shewanella_baltica_S30_bc25__testmultiplegenomes_RAST_fbamodel_SEED_model (TheMEMOLab/SalmonMicrobialGenomeAtlas_SMGA), a genome-scale metabolic model of Shewanella baltica. It holds 12 reactions and 11 genes.
The model file names no subsystems; reactions are grouped by the subsystem or pathway that their identifiers have in BiGG, VMH, KEGG or MetaCyc, so a group may be only a fragment of its pathway.

1. Acetyl-CoA:acetyl-CoA C-acetyltransferase, EC 2.3.1.9
   2 Acetyl-CoA -> CoA + Acetoacetyl-CoA  (cytosol_0)
   Genes: (Shewanella_baltica_S30_bc25__testmultiplegenomes.RAST.CDS.1591 or Shewanella_baltica_S30_bc25__testmultiplegenomes.RAST.CDS.17) or Shewanella_baltica_S30_bc25__testmultiplegenomes.RAST.CDS.3023

2. (S)-3-Hydroxybutanoyl-CoA:NAD+ oxidoreductase, EC 1.1.1.211, 1.1.1.35
   NAD + (S)-3-Hydroxybutyryl-CoA <-> NADH + H+ + Acetoacetyl-CoA  (cytosol_0)
   Genes: (Shewanella_baltica_S30_bc25__testmultiplegenomes.RAST.CDS.1592 or Shewanella_baltica_S30_bc25__testmultiplegenomes.RAST.CDS.18) or (Shewanella_baltica_S30_bc25__testmultiplegenomes.RAST.CDS.563 or Shewanella_baltica_S30_bc25__testmultiplegenomes.RAST.CDS.1592 or Shewanella_baltica_S30_bc25__testmultiplegenomes.RAST.CDS.3821 or Shewanella_baltica_S30_bc25__testmultiplegenomes.RAST.CDS.18)

3. (S)-3-Hydroxybutanoyl-CoA hydro-lyase, EC 4.2.1.-, 4.2.1.17, 4.2.1.55
   (S)-3-Hydroxybutyryl-CoA -> H2O + Crotonyl-CoA  (cytosol_0)
   Genes: (Shewanella_baltica_S30_bc25__testmultiplegenomes.RAST.CDS.1592 or Shewanella_baltica_S30_bc25__testmultiplegenomes.RAST.CDS.563 or Shewanella_baltica_S30_bc25__testmultiplegenomes.RAST.CDS.3821 or Shewanella_baltica_S30_bc25__testmultiplegenomes.RAST.CDS.18) or Shewanella_baltica_S30_bc25__testmultiplegenomes.RAST.CDS.3020

4. Butanoyl-CoA:oxygen 2-oxidoreductase, EC 1.3.3.6, 1.3.8.1, 1.3.99.-
   Crotonyl-CoA + FADH2 -> FAD + H+ + Butyryl-CoA  (cytosol_0)
   Genes: Shewanella_baltica_S30_bc25__testmultiplegenomes.RAST.CDS.2131 or Shewanella_baltica_S30_bc25__testmultiplegenomes.RAST.CDS.2307

5. Octanoyl-CoA:oxygen 2-oxidoreductase, EC 1.3.3.6, 1.3.99.-, 1.3.99.13
   FAD + H+ + Octanoyl-CoA <-> FADH2 + (2E)-Octenoyl-CoA  (cytosol_0)
   Genes: Shewanella_baltica_S30_bc25__testmultiplegenomes.RAST.CDS.2131 or Shewanella_baltica_S30_bc25__testmultiplegenomes.RAST.CDS.2063

6. Lauroyl-CoA:(acceptor) 2,3-oxidoreductase, EC 1.3.3.6, 1.3.99.-, 1.3.99.13
   FAD + H+ + Lauroyl-CoA <-> FADH2 + (2E)-Dodecenoyl-CoA  (cytosol_0)
   Genes: Shewanella_baltica_S30_bc25__testmultiplegenomes.RAST.CDS.2131

7. Decanoyl-CoA:(acceptor) 2,3-oxidoreductase, EC 1.3.3.6, 1.3.99.-, 1.3.99.13
   FAD + H+ + Decanoyl-CoA <-> FADH2 + (2E)-Decenoyl-CoA  (cytosol_0)
   Genes: Shewanella_baltica_S30_bc25__testmultiplegenomes.RAST.CDS.2131 or Shewanella_baltica_S30_bc25__testmultiplegenomes.RAST.CDS.2063

8. Glutaryl-CoA:(acceptor) 2,3-oxidoreductase (decarboxylating), EC 1.3.99.7
   FAD + H+ + Glutaryl-CoA -> CO2 + Crotonyl-CoA + FADH2  (cytosol_0)
   Genes: Shewanella_baltica_S30_bc25__testmultiplegenomes.RAST.CDS.2131

9. Tetradecanoyl-CoA:(acceptor) 2,3-oxidoreductase, EC 1.3.3.6, 1.3.99.-, 1.3.99.13
   FAD + H+ + Myristoyl-CoA <-> FADH2 + (2E)-Tetradecenoyl-CoA  (cytosol_0)
   Genes: Shewanella_baltica_S30_bc25__testmultiplegenomes.RAST.CDS.2131 or Shewanella_baltica_S30_bc25__testmultiplegenomes.RAST.CDS.2063

10. (S)-3-Hydroxybutanoyl-CoA 3-epimerase, EC 5.1.2.3
   (S)-3-Hydroxybutyryl-CoA <-> (R)-3-Hydroxybutanoyl-CoA  (cytosol_0)
   Genes: Shewanella_baltica_S30_bc25__testmultiplegenomes.RAST.CDS.1592 or Shewanella_baltica_S30_bc25__testmultiplegenomes.RAST.CDS.18

11. Palmitoyl-CoA:oxygen 2-oxidoreductase, EC 1.3.3.6, 1.3.8.9, 1.3.99.-
   FAD + H+ + Palmitoyl-CoA <-> FADH2 + (2E)-Hexadecenoyl-CoA  (cytosol_0)
   Genes: Shewanella_baltica_S30_bc25__testmultiplegenomes.RAST.CDS.2131 or Shewanella_baltica_S30_bc25__testmultiplegenomes.RAST.CDS.2063

12. Hexanoyl-CoA:(acceptor) 2,3-oxidoreductase, EC 1.3.3.6, 1.3.8.1, 1.3.99.-
   FAD + H+ + Hexanoyl-CoA <-> FADH2 + (2E)-Hexenoyl-CoA  (cytosol_0)
   Genes: Shewanella_baltica_S30_bc25__testmultiplegenomes.RAST.CDS.2131 or Shewanella_baltica_S30_bc25__testmultiplegenomes.RAST.CDS.2063 or Shewanella_baltica_S30_bc25__testmultiplegenomes.RAST.CDS.2307

Genes: Shewanella_baltica_S30_bc25__testmultiplegenomes.RAST.CDS.1591, Shewanella_baltica_S30_bc25__testmultiplegenomes.RAST.CDS.17, Shewanella_baltica_S30_bc25__testmultiplegenomes.RAST.CDS.3023, Shewanella_baltica_S30_bc25__testmultiplegenomes.RAST.CDS.1592, Shewanella_baltica_S30_bc25__testmultiplegenomes.RAST.CDS.563, Shewanella_baltica_S30_bc25__testmultiplegenomes.RAST.CDS.3821, Shewanella_baltica_S30_bc25__testmultiplegenomes.RAST.CDS.18, Shewanella_baltica_S30_bc25__testmultiplegenomes.RAST.CDS.3020, Shewanella_baltica_S30_bc25__testmultiplegenomes.RAST.CDS.2131, Shewanella_baltica_S30_bc25__testmultiplegenomes.RAST.CDS.2063, Shewanella_baltica_S30_bc25__testmultiplegenomes.RAST.CDS.2307